Fatty acid activation (endoplasmic reticular) in Homo sapiens (part 4 of 4)
Subsystem of ecModel (SysBioChalmers/EnzymeConstrained_humanModels), a genome-scale metabolic model of Homo sapiens. It holds 656 reactions and 6 genes.

498. (No3) (HMR_2987No3)
   0.0095785 prot_O14975 [extracellular] + pmet_HMR_2987 [endoplasmic reticulum] => (6Z,9Z,12Z,15Z,18Z,21Z)-tetracosahexaenoyl-CoA [endoplasmic reticulum] + AMP [endoplasmic reticulum] + PPi [endoplasmic reticulum]
   Genes: SLC27A2

499. (No4) (HMR_2987No4)
   0.0095785 prot_P33121 [extracellular] + pmet_HMR_2987 [endoplasmic reticulum] => (6Z,9Z,12Z,15Z,18Z,21Z)-tetracosahexaenoyl-CoA [endoplasmic reticulum] + AMP [endoplasmic reticulum] + PPi [endoplasmic reticulum]
   Genes: ACSL1

500. (No5) (HMR_2987No5)
   0.0095785 prot_Q9ULC5 [extracellular] + pmet_HMR_2987 [endoplasmic reticulum] => (6Z,9Z,12Z,15Z,18Z,21Z)-tetracosahexaenoyl-CoA [endoplasmic reticulum] + AMP [endoplasmic reticulum] + PPi [endoplasmic reticulum]
   Genes: ACSL5

501. (arm) (arm_HMR_2988)
   (4Z,7Z,10Z,13Z,16Z,19Z)-docosahexaenoyl-CoA + AMP + PPi => pmet_HMR_2988  (endoplasmic reticulum)
   Genes: ACSL4 or ACSL3 or SLC27A2 or ACSL1 or ACSL5

502. (No1) (HMR_2988No1)
   0.00023148 prot_O60488 [extracellular] + pmet_HMR_2988 [endoplasmic reticulum] => ATP [endoplasmic reticulum] + CoA [endoplasmic reticulum] + DHA [endoplasmic reticulum]
   Genes: ACSL4

503. (reversible) (arm) (arm_HMR_2988_REV)
   ATP + CoA + DHA => pmet_HMR_2988_REV  (endoplasmic reticulum)
   Genes: ACSL4 or ACSL3 or SLC27A2 or ACSL1 or ACSL5

504. (reversible) (No1) (HMR_2988_REVNo1)
   0.0095785 prot_O60488 [extracellular] + pmet_HMR_2988_REV [endoplasmic reticulum] => (4Z,7Z,10Z,13Z,16Z,19Z)-docosahexaenoyl-CoA [endoplasmic reticulum] + AMP [endoplasmic reticulum] + PPi [endoplasmic reticulum]
   Genes: ACSL4

505. (reversible) (No2) (HMR_2988_REVNo2)
   0.0095785 prot_O95573 [extracellular] + pmet_HMR_2988_REV [endoplasmic reticulum] => (4Z,7Z,10Z,13Z,16Z,19Z)-docosahexaenoyl-CoA [endoplasmic reticulum] + AMP [endoplasmic reticulum] + PPi [endoplasmic reticulum]
   Genes: ACSL3

506. (reversible) (No3) (HMR_2988_REVNo3)
   0.0095785 prot_O14975 [extracellular] + pmet_HMR_2988_REV [endoplasmic reticulum] => (4Z,7Z,10Z,13Z,16Z,19Z)-docosahexaenoyl-CoA [endoplasmic reticulum] + AMP [endoplasmic reticulum] + PPi [endoplasmic reticulum]
   Genes: SLC27A2

507. (reversible) (No4) (HMR_2988_REVNo4)
   0.0095785 prot_P33121 [extracellular] + pmet_HMR_2988_REV [endoplasmic reticulum] => (4Z,7Z,10Z,13Z,16Z,19Z)-docosahexaenoyl-CoA [endoplasmic reticulum] + AMP [endoplasmic reticulum] + PPi [endoplasmic reticulum]
   Genes: ACSL1

508. (reversible) (No5) (HMR_2988_REVNo5)
   0.0095785 prot_Q9ULC5 [extracellular] + pmet_HMR_2988_REV [endoplasmic reticulum] => (4Z,7Z,10Z,13Z,16Z,19Z)-docosahexaenoyl-CoA [endoplasmic reticulum] + AMP [endoplasmic reticulum] + PPi [endoplasmic reticulum]
   Genes: ACSL5

509. (No2) (HMR_2988No2)
   0.00023148 prot_O95573 [extracellular] + pmet_HMR_2988 [endoplasmic reticulum] => ATP [endoplasmic reticulum] + CoA [endoplasmic reticulum] + DHA [endoplasmic reticulum]
   Genes: ACSL3

510. (No3) (HMR_2988No3)
   0.00023148 prot_O14975 [extracellular] + pmet_HMR_2988 [endoplasmic reticulum] => ATP [endoplasmic reticulum] + CoA [endoplasmic reticulum] + DHA [endoplasmic reticulum]
   Genes: SLC27A2

511. (No4) (HMR_2988No4)
   0.00023148 prot_P33121 [extracellular] + pmet_HMR_2988 [endoplasmic reticulum] => ATP [endoplasmic reticulum] + CoA [endoplasmic reticulum] + DHA [endoplasmic reticulum]
   Genes: ACSL1

512. (No5) (HMR_2988No5)
   0.00023148 prot_Q9ULC5 [extracellular] + pmet_HMR_2988 [endoplasmic reticulum] => ATP [endoplasmic reticulum] + CoA [endoplasmic reticulum] + DHA [endoplasmic reticulum]
   Genes: ACSL5

513. (arm) (arm_HMR_2989)
   (11Z,14Z,17Z)-eicosatrienoic acid + ATP + CoA => pmet_HMR_2989  (endoplasmic reticulum)
   Genes: ACSL4 or ACSL3 or SLC27A2 or ACSL1 or ACSL5

514. (No1) (HMR_2989No1)
   0.0095785 prot_O60488 [extracellular] + pmet_HMR_2989 [endoplasmic reticulum] => (11Z,14Z,17Z)-eicosatrienoyl-CoA [endoplasmic reticulum] + AMP [endoplasmic reticulum] + PPi [endoplasmic reticulum]
   Genes: ACSL4

515. (reversible) (arm) (arm_HMR_2989_REV)
   (11Z,14Z,17Z)-eicosatrienoyl-CoA + AMP + PPi => pmet_HMR_2989_REV  (endoplasmic reticulum)
   Genes: ACSL4 or ACSL3 or SLC27A2 or ACSL1 or ACSL5

516. (reversible) (No1) (HMR_2989_REVNo1)
   0.00023148 prot_O60488 [extracellular] + pmet_HMR_2989_REV [endoplasmic reticulum] => (11Z,14Z,17Z)-eicosatrienoic acid [endoplasmic reticulum] + ATP [endoplasmic reticulum] + CoA [endoplasmic reticulum]
   Genes: ACSL4

517. (reversible) (No2) (HMR_2989_REVNo2)
   0.00023148 prot_O95573 [extracellular] + pmet_HMR_2989_REV [endoplasmic reticulum] => (11Z,14Z,17Z)-eicosatrienoic acid [endoplasmic reticulum] + ATP [endoplasmic reticulum] + CoA [endoplasmic reticulum]
   Genes: ACSL3

518. (reversible) (No3) (HMR_2989_REVNo3)
   0.00023148 prot_O14975 [extracellular] + pmet_HMR_2989_REV [endoplasmic reticulum] => (11Z,14Z,17Z)-eicosatrienoic acid [endoplasmic reticulum] + ATP [endoplasmic reticulum] + CoA [endoplasmic reticulum]
   Genes: SLC27A2

519. (reversible) (No4) (HMR_2989_REVNo4)
   0.00023148 prot_P33121 [extracellular] + pmet_HMR_2989_REV [endoplasmic reticulum] => (11Z,14Z,17Z)-eicosatrienoic acid [endoplasmic reticulum] + ATP [endoplasmic reticulum] + CoA [endoplasmic reticulum]
   Genes: ACSL1

520. (reversible) (No5) (HMR_2989_REVNo5)
   0.00023148 prot_Q9ULC5 [extracellular] + pmet_HMR_2989_REV [endoplasmic reticulum] => (11Z,14Z,17Z)-eicosatrienoic acid [endoplasmic reticulum] + ATP [endoplasmic reticulum] + CoA [endoplasmic reticulum]
   Genes: ACSL5

521. (No2) (HMR_2989No2)
   0.0095785 prot_O95573 [extracellular] + pmet_HMR_2989 [endoplasmic reticulum] => (11Z,14Z,17Z)-eicosatrienoyl-CoA [endoplasmic reticulum] + AMP [endoplasmic reticulum] + PPi [endoplasmic reticulum]
   Genes: ACSL3

522. (No3) (HMR_2989No3)
   0.0095785 prot_O14975 [extracellular] + pmet_HMR_2989 [endoplasmic reticulum] => (11Z,14Z,17Z)-eicosatrienoyl-CoA [endoplasmic reticulum] + AMP [endoplasmic reticulum] + PPi [endoplasmic reticulum]
   Genes: SLC27A2

523. (No4) (HMR_2989No4)
   0.0095785 prot_P33121 [extracellular] + pmet_HMR_2989 [endoplasmic reticulum] => (11Z,14Z,17Z)-eicosatrienoyl-CoA [endoplasmic reticulum] + AMP [endoplasmic reticulum] + PPi [endoplasmic reticulum]
   Genes: ACSL1

524. (No5) (HMR_2989No5)
   0.0095785 prot_Q9ULC5 [extracellular] + pmet_HMR_2989 [endoplasmic reticulum] => (11Z,14Z,17Z)-eicosatrienoyl-CoA [endoplasmic reticulum] + AMP [endoplasmic reticulum] + PPi [endoplasmic reticulum]
   Genes: ACSL5

525. (arm) (arm_HMR_2990)
   13,16,19-docosatrienoic acid + ATP + CoA => pmet_HMR_2990  (endoplasmic reticulum)
   Genes: ACSL4 or ACSL3 or SLC27A2 or ACSL1 or ACSL5

526. (No1) (HMR_2990No1)
   0.0095785 prot_O60488 [extracellular] + pmet_HMR_2990 [endoplasmic reticulum] => 13,16,19-docosatrienoyl-CoA [endoplasmic reticulum] + AMP [endoplasmic reticulum] + PPi [endoplasmic reticulum]
   Genes: ACSL4

527. (reversible) (arm) (arm_HMR_2990_REV)
   13,16,19-docosatrienoyl-CoA + AMP + PPi => pmet_HMR_2990_REV  (endoplasmic reticulum)
   Genes: ACSL4 or ACSL3 or SLC27A2 or ACSL1 or ACSL5

528. (reversible) (No1) (HMR_2990_REVNo1)
   0.00023148 prot_O60488 [extracellular] + pmet_HMR_2990_REV [endoplasmic reticulum] => 13,16,19-docosatrienoic acid [endoplasmic reticulum] + ATP [endoplasmic reticulum] + CoA [endoplasmic reticulum]
   Genes: ACSL4

529. (reversible) (No2) (HMR_2990_REVNo2)
   0.00023148 prot_O95573 [extracellular] + pmet_HMR_2990_REV [endoplasmic reticulum] => 13,16,19-docosatrienoic acid [endoplasmic reticulum] + ATP [endoplasmic reticulum] + CoA [endoplasmic reticulum]
   Genes: ACSL3

530. (reversible) (No3) (HMR_2990_REVNo3)
   0.00023148 prot_O14975 [extracellular] + pmet_HMR_2990_REV [endoplasmic reticulum] => 13,16,19-docosatrienoic acid [endoplasmic reticulum] + ATP [endoplasmic reticulum] + CoA [endoplasmic reticulum]
   Genes: SLC27A2

531. (reversible) (No4) (HMR_2990_REVNo4)
   0.00023148 prot_P33121 [extracellular] + pmet_HMR_2990_REV [endoplasmic reticulum] => 13,16,19-docosatrienoic acid [endoplasmic reticulum] + ATP [endoplasmic reticulum] + CoA [endoplasmic reticulum]
   Genes: ACSL1

532. (reversible) (No5) (HMR_2990_REVNo5)
   0.00023148 prot_Q9ULC5 [extracellular] + pmet_HMR_2990_REV [endoplasmic reticulum] => 13,16,19-docosatrienoic acid [endoplasmic reticulum] + ATP [endoplasmic reticulum] + CoA [endoplasmic reticulum]
   Genes: ACSL5

533. (No2) (HMR_2990No2)
   0.0095785 prot_O95573 [extracellular] + pmet_HMR_2990 [endoplasmic reticulum] => 13,16,19-docosatrienoyl-CoA [endoplasmic reticulum] + AMP [endoplasmic reticulum] + PPi [endoplasmic reticulum]
   Genes: ACSL3

534. (No3) (HMR_2990No3)
   0.0095785 prot_O14975 [extracellular] + pmet_HMR_2990 [endoplasmic reticulum] => 13,16,19-docosatrienoyl-CoA [endoplasmic reticulum] + AMP [endoplasmic reticulum] + PPi [endoplasmic reticulum]
   Genes: SLC27A2

535. (No4) (HMR_2990No4)
   0.0095785 prot_P33121 [extracellular] + pmet_HMR_2990 [endoplasmic reticulum] => 13,16,19-docosatrienoyl-CoA [endoplasmic reticulum] + AMP [endoplasmic reticulum] + PPi [endoplasmic reticulum]
   Genes: ACSL1

536. (No5) (HMR_2990No5)
   0.0095785 prot_Q9ULC5 [extracellular] + pmet_HMR_2990 [endoplasmic reticulum] => 13,16,19-docosatrienoyl-CoA [endoplasmic reticulum] + AMP [endoplasmic reticulum] + PPi [endoplasmic reticulum]
   Genes: ACSL5

537. (arm) (arm_HMR_2991)
   AMP + linoleoyl-CoA + PPi => pmet_HMR_2991  (endoplasmic reticulum)
   Genes: ACSL4 or ACSL3 or SLC27A2 or ACSL1 or ACSL5

538. (No1) (HMR_2991No1)
   0.00023148 prot_O60488 [extracellular] + pmet_HMR_2991 [endoplasmic reticulum] => ATP [endoplasmic reticulum] + CoA [endoplasmic reticulum] + linoleate [endoplasmic reticulum]
   Genes: ACSL4

539. (reversible) (arm) (arm_HMR_2991_REV)
   ATP + CoA + linoleate => pmet_HMR_2991_REV  (endoplasmic reticulum)
   Genes: ACSL4 or ACSL3 or SLC27A2 or ACSL1 or ACSL5

540. (reversible) (No1) (HMR_2991_REVNo1)
   0.0095785 prot_O60488 [extracellular] + pmet_HMR_2991_REV [endoplasmic reticulum] => AMP [endoplasmic reticulum] + linoleoyl-CoA [endoplasmic reticulum] + PPi [endoplasmic reticulum]
   Genes: ACSL4

541. (reversible) (No2) (HMR_2991_REVNo2)
   0.0095785 prot_O95573 [extracellular] + pmet_HMR_2991_REV [endoplasmic reticulum] => AMP [endoplasmic reticulum] + linoleoyl-CoA [endoplasmic reticulum] + PPi [endoplasmic reticulum]
   Genes: ACSL3

542. (reversible) (No3) (HMR_2991_REVNo3)
   0.0095785 prot_O14975 [extracellular] + pmet_HMR_2991_REV [endoplasmic reticulum] => AMP [endoplasmic reticulum] + linoleoyl-CoA [endoplasmic reticulum] + PPi [endoplasmic reticulum]
   Genes: SLC27A2

543. (reversible) (No4) (HMR_2991_REVNo4)
   0.0095785 prot_P33121 [extracellular] + pmet_HMR_2991_REV [endoplasmic reticulum] => AMP [endoplasmic reticulum] + linoleoyl-CoA [endoplasmic reticulum] + PPi [endoplasmic reticulum]
   Genes: ACSL1

544. (reversible) (No5) (HMR_2991_REVNo5)
   0.0095785 prot_Q9ULC5 [extracellular] + pmet_HMR_2991_REV [endoplasmic reticulum] => AMP [endoplasmic reticulum] + linoleoyl-CoA [endoplasmic reticulum] + PPi [endoplasmic reticulum]
   Genes: ACSL5

545. (No2) (HMR_2991No2)
   0.00023148 prot_O95573 [extracellular] + pmet_HMR_2991 [endoplasmic reticulum] => ATP [endoplasmic reticulum] + CoA [endoplasmic reticulum] + linoleate [endoplasmic reticulum]
   Genes: ACSL3

546. (No3) (HMR_2991No3)
   0.00023148 prot_O14975 [extracellular] + pmet_HMR_2991 [endoplasmic reticulum] => ATP [endoplasmic reticulum] + CoA [endoplasmic reticulum] + linoleate [endoplasmic reticulum]
   Genes: SLC27A2

547. (No4) (HMR_2991No4)
   0.00023148 prot_P33121 [extracellular] + pmet_HMR_2991 [endoplasmic reticulum] => ATP [endoplasmic reticulum] + CoA [endoplasmic reticulum] + linoleate [endoplasmic reticulum]
   Genes: ACSL1

548. (No5) (HMR_2991No5)
   0.00023148 prot_Q9ULC5 [extracellular] + pmet_HMR_2991 [endoplasmic reticulum] => ATP [endoplasmic reticulum] + CoA [endoplasmic reticulum] + linoleate [endoplasmic reticulum]
   Genes: ACSL5

549. (arm) (arm_HMR_2992)
   AMP + gamma-linolenoyl-CoA + PPi => pmet_HMR_2992  (endoplasmic reticulum)
   Genes: ACSL4 or ACSL3 or SLC27A2 or ACSL1 or ACSL5

550. (No1) (HMR_2992No1)
   0.00023148 prot_O60488 [extracellular] + pmet_HMR_2992 [endoplasmic reticulum] => ATP [endoplasmic reticulum] + CoA [endoplasmic reticulum] + gamma-linolenate [endoplasmic reticulum]
   Genes: ACSL4

551. (reversible) (arm) (arm_HMR_2992_REV)
   ATP + CoA + gamma-linolenate => pmet_HMR_2992_REV  (endoplasmic reticulum)
   Genes: ACSL4 or ACSL3 or SLC27A2 or ACSL1 or ACSL5

552. (reversible) (No1) (HMR_2992_REVNo1)
   0.0095785 prot_O60488 [extracellular] + pmet_HMR_2992_REV [endoplasmic reticulum] => AMP [endoplasmic reticulum] + gamma-linolenoyl-CoA [endoplasmic reticulum] + PPi [endoplasmic reticulum]
   Genes: ACSL4

553. (reversible) (No2) (HMR_2992_REVNo2)
   0.0095785 prot_O95573 [extracellular] + pmet_HMR_2992_REV [endoplasmic reticulum] => AMP [endoplasmic reticulum] + gamma-linolenoyl-CoA [endoplasmic reticulum] + PPi [endoplasmic reticulum]
   Genes: ACSL3

554. (reversible) (No3) (HMR_2992_REVNo3)
   0.0095785 prot_O14975 [extracellular] + pmet_HMR_2992_REV [endoplasmic reticulum] => AMP [endoplasmic reticulum] + gamma-linolenoyl-CoA [endoplasmic reticulum] + PPi [endoplasmic reticulum]
   Genes: SLC27A2

555. (reversible) (No4) (HMR_2992_REVNo4)
   0.0095785 prot_P33121 [extracellular] + pmet_HMR_2992_REV [endoplasmic reticulum] => AMP [endoplasmic reticulum] + gamma-linolenoyl-CoA [endoplasmic reticulum] + PPi [endoplasmic reticulum]
   Genes: ACSL1

556. (reversible) (No5) (HMR_2992_REVNo5)
   0.0095785 prot_Q9ULC5 [extracellular] + pmet_HMR_2992_REV [endoplasmic reticulum] => AMP [endoplasmic reticulum] + gamma-linolenoyl-CoA [endoplasmic reticulum] + PPi [endoplasmic reticulum]
   Genes: ACSL5

557. (No2) (HMR_2992No2)
   0.00023148 prot_O95573 [extracellular] + pmet_HMR_2992 [endoplasmic reticulum] => ATP [endoplasmic reticulum] + CoA [endoplasmic reticulum] + gamma-linolenate [endoplasmic reticulum]
   Genes: ACSL3

558. (No3) (HMR_2992No3)
   0.00023148 prot_O14975 [extracellular] + pmet_HMR_2992 [endoplasmic reticulum] => ATP [endoplasmic reticulum] + CoA [endoplasmic reticulum] + gamma-linolenate [endoplasmic reticulum]
   Genes: SLC27A2

559. (No4) (HMR_2992No4)
   0.00023148 prot_P33121 [extracellular] + pmet_HMR_2992 [endoplasmic reticulum] => ATP [endoplasmic reticulum] + CoA [endoplasmic reticulum] + gamma-linolenate [endoplasmic reticulum]
   Genes: ACSL1

560. (No5) (HMR_2992No5)
   0.00023148 prot_Q9ULC5 [extracellular] + pmet_HMR_2992 [endoplasmic reticulum] => ATP [endoplasmic reticulum] + CoA [endoplasmic reticulum] + gamma-linolenate [endoplasmic reticulum]
   Genes: ACSL5

561. (arm) (arm_HMR_2994)
   AMP + dihomo-gamma-linolenoyl-CoA + PPi => pmet_HMR_2994  (endoplasmic reticulum)
   Genes: ACSL4 or ACSL3 or SLC27A2 or ACSL1 or ACSL5

562. (No1) (HMR_2994No1)
   0.00023148 prot_O60488 [extracellular] + pmet_HMR_2994 [endoplasmic reticulum] => ATP [endoplasmic reticulum] + CoA [endoplasmic reticulum] + dihomo-gamma-linolenate [endoplasmic reticulum]
   Genes: ACSL4

563. (reversible) (arm) (arm_HMR_2994_REV)
   ATP + CoA + dihomo-gamma-linolenate => pmet_HMR_2994_REV  (endoplasmic reticulum)
   Genes: ACSL4 or ACSL3 or SLC27A2 or ACSL1 or ACSL5

564. (reversible) (No1) (HMR_2994_REVNo1)
   0.0095785 prot_O60488 [extracellular] + pmet_HMR_2994_REV [endoplasmic reticulum] => AMP [endoplasmic reticulum] + dihomo-gamma-linolenoyl-CoA [endoplasmic reticulum] + PPi [endoplasmic reticulum]
   Genes: ACSL4

565. (reversible) (No2) (HMR_2994_REVNo2)
   0.0095785 prot_O95573 [extracellular] + pmet_HMR_2994_REV [endoplasmic reticulum] => AMP [endoplasmic reticulum] + dihomo-gamma-linolenoyl-CoA [endoplasmic reticulum] + PPi [endoplasmic reticulum]
   Genes: ACSL3

566. (reversible) (No3) (HMR_2994_REVNo3)
   0.0095785 prot_O14975 [extracellular] + pmet_HMR_2994_REV [endoplasmic reticulum] => AMP [endoplasmic reticulum] + dihomo-gamma-linolenoyl-CoA [endoplasmic reticulum] + PPi [endoplasmic reticulum]
   Genes: SLC27A2

567. (reversible) (No4) (HMR_2994_REVNo4)
   0.0095785 prot_P33121 [extracellular] + pmet_HMR_2994_REV [endoplasmic reticulum] => AMP [endoplasmic reticulum] + dihomo-gamma-linolenoyl-CoA [endoplasmic reticulum] + PPi [endoplasmic reticulum]
   Genes: ACSL1

568. (reversible) (No5) (HMR_2994_REVNo5)
   0.0095785 prot_Q9ULC5 [extracellular] + pmet_HMR_2994_REV [endoplasmic reticulum] => AMP [endoplasmic reticulum] + dihomo-gamma-linolenoyl-CoA [endoplasmic reticulum] + PPi [endoplasmic reticulum]
   Genes: ACSL5

569. (No2) (HMR_2994No2)
   0.00023148 prot_O95573 [extracellular] + pmet_HMR_2994 [endoplasmic reticulum] => ATP [endoplasmic reticulum] + CoA [endoplasmic reticulum] + dihomo-gamma-linolenate [endoplasmic reticulum]
   Genes: ACSL3

570. (No3) (HMR_2994No3)
   0.00023148 prot_O14975 [extracellular] + pmet_HMR_2994 [endoplasmic reticulum] => ATP [endoplasmic reticulum] + CoA [endoplasmic reticulum] + dihomo-gamma-linolenate [endoplasmic reticulum]
   Genes: SLC27A2

571. (No4) (HMR_2994No4)
   0.00023148 prot_P33121 [extracellular] + pmet_HMR_2994 [endoplasmic reticulum] => ATP [endoplasmic reticulum] + CoA [endoplasmic reticulum] + dihomo-gamma-linolenate [endoplasmic reticulum]
   Genes: ACSL1

572. (No5) (HMR_2994No5)
   0.00023148 prot_Q9ULC5 [extracellular] + pmet_HMR_2994 [endoplasmic reticulum] => ATP [endoplasmic reticulum] + CoA [endoplasmic reticulum] + dihomo-gamma-linolenate [endoplasmic reticulum]
   Genes: ACSL5

573. (arm) (arm_HMR_2996)
   AMP + arachidonyl-CoA + PPi => pmet_HMR_2996  (endoplasmic reticulum)
   Genes: ACSL4 or ACSL3 or SLC27A2 or ACSL1 or ACSL5

574. (No1) (HMR_2996No1)
   0.00023148 prot_O60488 [extracellular] + pmet_HMR_2996 [endoplasmic reticulum] => arachidonate [endoplasmic reticulum] + ATP [endoplasmic reticulum] + CoA [endoplasmic reticulum]
   Genes: ACSL4

575. (reversible) (arm) (arm_HMR_2996_REV)
   arachidonate + ATP + CoA => pmet_HMR_2996_REV  (endoplasmic reticulum)
   Genes: ACSL4 or ACSL3 or SLC27A2 or ACSL1 or ACSL5

576. (reversible) (No1) (HMR_2996_REVNo1)
   0.0095785 prot_O60488 [extracellular] + pmet_HMR_2996_REV [endoplasmic reticulum] => AMP [endoplasmic reticulum] + arachidonyl-CoA [endoplasmic reticulum] + PPi [endoplasmic reticulum]
   Genes: ACSL4

577. (reversible) (No2) (HMR_2996_REVNo2)
   0.0095785 prot_O95573 [extracellular] + pmet_HMR_2996_REV [endoplasmic reticulum] => AMP [endoplasmic reticulum] + arachidonyl-CoA [endoplasmic reticulum] + PPi [endoplasmic reticulum]
   Genes: ACSL3

578. (reversible) (No3) (HMR_2996_REVNo3)
   0.0095785 prot_O14975 [extracellular] + pmet_HMR_2996_REV [endoplasmic reticulum] => AMP [endoplasmic reticulum] + arachidonyl-CoA [endoplasmic reticulum] + PPi [endoplasmic reticulum]
   Genes: SLC27A2

579. (reversible) (No4) (HMR_2996_REVNo4)
   0.0095785 prot_P33121 [extracellular] + pmet_HMR_2996_REV [endoplasmic reticulum] => AMP [endoplasmic reticulum] + arachidonyl-CoA [endoplasmic reticulum] + PPi [endoplasmic reticulum]
   Genes: ACSL1

580. (reversible) (No5) (HMR_2996_REVNo5)
   0.0095785 prot_Q9ULC5 [extracellular] + pmet_HMR_2996_REV [endoplasmic reticulum] => AMP [endoplasmic reticulum] + arachidonyl-CoA [endoplasmic reticulum] + PPi [endoplasmic reticulum]
   Genes: ACSL5

581. (No2) (HMR_2996No2)
   0.00023148 prot_O95573 [extracellular] + pmet_HMR_2996 [endoplasmic reticulum] => arachidonate [endoplasmic reticulum] + ATP [endoplasmic reticulum] + CoA [endoplasmic reticulum]
   Genes: ACSL3

582. (No3) (HMR_2996No3)
   0.00023148 prot_O14975 [extracellular] + pmet_HMR_2996 [endoplasmic reticulum] => arachidonate [endoplasmic reticulum] + ATP [endoplasmic reticulum] + CoA [endoplasmic reticulum]
   Genes: SLC27A2

583. (No4) (HMR_2996No4)
   0.00023148 prot_P33121 [extracellular] + pmet_HMR_2996 [endoplasmic reticulum] => arachidonate [endoplasmic reticulum] + ATP [endoplasmic reticulum] + CoA [endoplasmic reticulum]
   Genes: ACSL1

584. (No5) (HMR_2996No5)
   0.00023148 prot_Q9ULC5 [extracellular] + pmet_HMR_2996 [endoplasmic reticulum] => arachidonate [endoplasmic reticulum] + ATP [endoplasmic reticulum] + CoA [endoplasmic reticulum]
   Genes: ACSL5

585. (arm) (arm_HMR_2998)
   (7Z,10Z,13Z,16Z)-docosatetraenoyl-CoA + AMP + PPi => pmet_HMR_2998  (endoplasmic reticulum)
   Genes: ACSL4 or ACSL3 or SLC27A2 or ACSL1 or ACSL5

586. (No1) (HMR_2998No1)
   0.00023148 prot_O60488 [extracellular] + pmet_HMR_2998 [endoplasmic reticulum] => adrenic acid [endoplasmic reticulum] + ATP [endoplasmic reticulum] + CoA [endoplasmic reticulum]
   Genes: ACSL4

587. (reversible) (arm) (arm_HMR_2998_REV)
   adrenic acid + ATP + CoA => pmet_HMR_2998_REV  (endoplasmic reticulum)
   Genes: ACSL4 or ACSL3 or SLC27A2 or ACSL1 or ACSL5

588. (reversible) (No1) (HMR_2998_REVNo1)
   0.0095785 prot_O60488 [extracellular] + pmet_HMR_2998_REV [endoplasmic reticulum] => (7Z,10Z,13Z,16Z)-docosatetraenoyl-CoA [endoplasmic reticulum] + AMP [endoplasmic reticulum] + PPi [endoplasmic reticulum]
   Genes: ACSL4

589. (reversible) (No2) (HMR_2998_REVNo2)
   0.0095785 prot_O95573 [extracellular] + pmet_HMR_2998_REV [endoplasmic reticulum] => (7Z,10Z,13Z,16Z)-docosatetraenoyl-CoA [endoplasmic reticulum] + AMP [endoplasmic reticulum] + PPi [endoplasmic reticulum]
   Genes: ACSL3

590. (reversible) (No3) (HMR_2998_REVNo3)
   0.0095785 prot_O14975 [extracellular] + pmet_HMR_2998_REV [endoplasmic reticulum] => (7Z,10Z,13Z,16Z)-docosatetraenoyl-CoA [endoplasmic reticulum] + AMP [endoplasmic reticulum] + PPi [endoplasmic reticulum]
   Genes: SLC27A2

591. (reversible) (No4) (HMR_2998_REVNo4)
   0.0095785 prot_P33121 [extracellular] + pmet_HMR_2998_REV [endoplasmic reticulum] => (7Z,10Z,13Z,16Z)-docosatetraenoyl-CoA [endoplasmic reticulum] + AMP [endoplasmic reticulum] + PPi [endoplasmic reticulum]
   Genes: ACSL1

592. (reversible) (No5) (HMR_2998_REVNo5)
   0.0095785 prot_Q9ULC5 [extracellular] + pmet_HMR_2998_REV [endoplasmic reticulum] => (7Z,10Z,13Z,16Z)-docosatetraenoyl-CoA [endoplasmic reticulum] + AMP [endoplasmic reticulum] + PPi [endoplasmic reticulum]
   Genes: ACSL5

593. (No2) (HMR_2998No2)
   0.00023148 prot_O95573 [extracellular] + pmet_HMR_2998 [endoplasmic reticulum] => adrenic acid [endoplasmic reticulum] + ATP [endoplasmic reticulum] + CoA [endoplasmic reticulum]
   Genes: ACSL3

594. (No3) (HMR_2998No3)
   0.00023148 prot_O14975 [extracellular] + pmet_HMR_2998 [endoplasmic reticulum] => adrenic acid [endoplasmic reticulum] + ATP [endoplasmic reticulum] + CoA [endoplasmic reticulum]
   Genes: SLC27A2

595. (No4) (HMR_2998No4)
   0.00023148 prot_P33121 [extracellular] + pmet_HMR_2998 [endoplasmic reticulum] => adrenic acid [endoplasmic reticulum] + ATP [endoplasmic reticulum] + CoA [endoplasmic reticulum]
   Genes: ACSL1

596. (No5) (HMR_2998No5)
   0.00023148 prot_Q9ULC5 [extracellular] + pmet_HMR_2998 [endoplasmic reticulum] => adrenic acid [endoplasmic reticulum] + ATP [endoplasmic reticulum] + CoA [endoplasmic reticulum]
   Genes: ACSL5

597. (arm) (arm_HMR_2999)
   (9Z,12Z,15Z,18Z)-TTA + ATP + CoA => pmet_HMR_2999  (endoplasmic reticulum)
   Genes: ACSL4 or ACSL3 or SLC27A2 or ACSL1 or ACSL5

598. (No1) (HMR_2999No1)
   0.0095785 prot_O60488 [extracellular] + pmet_HMR_2999 [endoplasmic reticulum] => (9Z,12Z,15Z,18Z)-tetracosatetraenoyl-CoA [endoplasmic reticulum] + AMP [endoplasmic reticulum] + PPi [endoplasmic reticulum]
   Genes: ACSL4

599. (reversible) (arm) (arm_HMR_2999_REV)
   (9Z,12Z,15Z,18Z)-tetracosatetraenoyl-CoA + AMP + PPi => pmet_HMR_2999_REV  (endoplasmic reticulum)
   Genes: ACSL4 or ACSL3 or SLC27A2 or ACSL1 or ACSL5

600. (reversible) (No1) (HMR_2999_REVNo1)
   0.00023148 prot_O60488 [extracellular] + pmet_HMR_2999_REV [endoplasmic reticulum] => (9Z,12Z,15Z,18Z)-TTA [endoplasmic reticulum] + ATP [endoplasmic reticulum] + CoA [endoplasmic reticulum]
   Genes: ACSL4

601. (reversible) (No2) (HMR_2999_REVNo2)
   0.00023148 prot_O95573 [extracellular] + pmet_HMR_2999_REV [endoplasmic reticulum] => (9Z,12Z,15Z,18Z)-TTA [endoplasmic reticulum] + ATP [endoplasmic reticulum] + CoA [endoplasmic reticulum]
   Genes: ACSL3

602. (reversible) (No3) (HMR_2999_REVNo3)
   0.00023148 prot_O14975 [extracellular] + pmet_HMR_2999_REV [endoplasmic reticulum] => (9Z,12Z,15Z,18Z)-TTA [endoplasmic reticulum] + ATP [endoplasmic reticulum] + CoA [endoplasmic reticulum]
   Genes: SLC27A2

603. (reversible) (No4) (HMR_2999_REVNo4)
   0.00023148 prot_P33121 [extracellular] + pmet_HMR_2999_REV [endoplasmic reticulum] => (9Z,12Z,15Z,18Z)-TTA [endoplasmic reticulum] + ATP [endoplasmic reticulum] + CoA [endoplasmic reticulum]
   Genes: ACSL1

604. (reversible) (No5) (HMR_2999_REVNo5)
   0.00023148 prot_Q9ULC5 [extracellular] + pmet_HMR_2999_REV [endoplasmic reticulum] => (9Z,12Z,15Z,18Z)-TTA [endoplasmic reticulum] + ATP [endoplasmic reticulum] + CoA [endoplasmic reticulum]
   Genes: ACSL5

605. (No2) (HMR_2999No2)
   0.0095785 prot_O95573 [extracellular] + pmet_HMR_2999 [endoplasmic reticulum] => (9Z,12Z,15Z,18Z)-tetracosatetraenoyl-CoA [endoplasmic reticulum] + AMP [endoplasmic reticulum] + PPi [endoplasmic reticulum]
   Genes: ACSL3

606. (No3) (HMR_2999No3)
   0.0095785 prot_O14975 [extracellular] + pmet_HMR_2999 [endoplasmic reticulum] => (9Z,12Z,15Z,18Z)-tetracosatetraenoyl-CoA [endoplasmic reticulum] + AMP [endoplasmic reticulum] + PPi [endoplasmic reticulum]
   Genes: SLC27A2

607. (No4) (HMR_2999No4)
   0.0095785 prot_P33121 [extracellular] + pmet_HMR_2999 [endoplasmic reticulum] => (9Z,12Z,15Z,18Z)-tetracosatetraenoyl-CoA [endoplasmic reticulum] + AMP [endoplasmic reticulum] + PPi [endoplasmic reticulum]
   Genes: ACSL1

608. (No5) (HMR_2999No5)
   0.0095785 prot_Q9ULC5 [extracellular] + pmet_HMR_2999 [endoplasmic reticulum] => (9Z,12Z,15Z,18Z)-tetracosatetraenoyl-CoA [endoplasmic reticulum] + AMP [endoplasmic reticulum] + PPi [endoplasmic reticulum]
   Genes: ACSL5

609. (arm) (arm_HMR_3000)
   (6Z,9Z,12Z,15Z,18Z)-TPA + ATP + CoA => pmet_HMR_3000  (endoplasmic reticulum)
   Genes: ACSL4 or ACSL3 or SLC27A2 or ACSL1 or ACSL5

610. (No1) (HMR_3000No1)
   0.0095785 prot_O60488 [extracellular] + pmet_HMR_3000 [endoplasmic reticulum] => (6Z,9Z,12Z,15Z,18Z)-tetracosapentaenoyl-CoA [endoplasmic reticulum] + AMP [endoplasmic reticulum] + PPi [endoplasmic reticulum]
   Genes: ACSL4

611. (reversible) (arm) (arm_HMR_3000_REV)
   (6Z,9Z,12Z,15Z,18Z)-tetracosapentaenoyl-CoA + AMP + PPi => pmet_HMR_3000_REV  (endoplasmic reticulum)
   Genes: ACSL4 or ACSL3 or SLC27A2 or ACSL1 or ACSL5

612. (reversible) (No1) (HMR_3000_REVNo1)
   0.00023148 prot_O60488 [extracellular] + pmet_HMR_3000_REV [endoplasmic reticulum] => (6Z,9Z,12Z,15Z,18Z)-TPA [endoplasmic reticulum] + ATP [endoplasmic reticulum] + CoA [endoplasmic reticulum]
   Genes: ACSL4

613. (reversible) (No2) (HMR_3000_REVNo2)
   0.00023148 prot_O95573 [extracellular] + pmet_HMR_3000_REV [endoplasmic reticulum] => (6Z,9Z,12Z,15Z,18Z)-TPA [endoplasmic reticulum] + ATP [endoplasmic reticulum] + CoA [endoplasmic reticulum]
   Genes: ACSL3

614. (reversible) (No3) (HMR_3000_REVNo3)
   0.00023148 prot_O14975 [extracellular] + pmet_HMR_3000_REV [endoplasmic reticulum] => (6Z,9Z,12Z,15Z,18Z)-TPA [endoplasmic reticulum] + ATP [endoplasmic reticulum] + CoA [endoplasmic reticulum]
   Genes: SLC27A2

615. (reversible) (No4) (HMR_3000_REVNo4)
   0.00023148 prot_P33121 [extracellular] + pmet_HMR_3000_REV [endoplasmic reticulum] => (6Z,9Z,12Z,15Z,18Z)-TPA [endoplasmic reticulum] + ATP [endoplasmic reticulum] + CoA [endoplasmic reticulum]
   Genes: ACSL1

616. (reversible) (No5) (HMR_3000_REVNo5)
   0.00023148 prot_Q9ULC5 [extracellular] + pmet_HMR_3000_REV [endoplasmic reticulum] => (6Z,9Z,12Z,15Z,18Z)-TPA [endoplasmic reticulum] + ATP [endoplasmic reticulum] + CoA [endoplasmic reticulum]
   Genes: ACSL5

617. (No2) (HMR_3000No2)
   0.0095785 prot_O95573 [extracellular] + pmet_HMR_3000 [endoplasmic reticulum] => (6Z,9Z,12Z,15Z,18Z)-tetracosapentaenoyl-CoA [endoplasmic reticulum] + AMP [endoplasmic reticulum] + PPi [endoplasmic reticulum]
   Genes: ACSL3

618. (No3) (HMR_3000No3)
   0.0095785 prot_O14975 [extracellular] + pmet_HMR_3000 [endoplasmic reticulum] => (6Z,9Z,12Z,15Z,18Z)-tetracosapentaenoyl-CoA [endoplasmic reticulum] + AMP [endoplasmic reticulum] + PPi [endoplasmic reticulum]
   Genes: SLC27A2

619. (No4) (HMR_3000No4)
   0.0095785 prot_P33121 [extracellular] + pmet_HMR_3000 [endoplasmic reticulum] => (6Z,9Z,12Z,15Z,18Z)-tetracosapentaenoyl-CoA [endoplasmic reticulum] + AMP [endoplasmic reticulum] + PPi [endoplasmic reticulum]
   Genes: ACSL1

620. (No5) (HMR_3000No5)
   0.0095785 prot_Q9ULC5 [extracellular] + pmet_HMR_3000 [endoplasmic reticulum] => (6Z,9Z,12Z,15Z,18Z)-tetracosapentaenoyl-CoA [endoplasmic reticulum] + AMP [endoplasmic reticulum] + PPi [endoplasmic reticulum]
   Genes: ACSL5

621. (arm) (arm_HMR_3001)
   (4Z,7Z,10Z,13Z,16Z)-DPA + ATP + CoA => pmet_HMR_3001  (endoplasmic reticulum)
   Genes: ACSL4 or ACSL3 or SLC27A2 or ACSL1 or ACSL5

622. (No1) (HMR_3001No1)
   0.0095785 prot_O60488 [extracellular] + pmet_HMR_3001 [endoplasmic reticulum] => (4Z,7Z,10Z,13Z,16Z)-docosapentaenoyl-CoA [endoplasmic reticulum] + AMP [endoplasmic reticulum] + PPi [endoplasmic reticulum]
   Genes: ACSL4

623. (reversible) (arm) (arm_HMR_3001_REV)
   (4Z,7Z,10Z,13Z,16Z)-docosapentaenoyl-CoA + AMP + PPi => pmet_HMR_3001_REV  (endoplasmic reticulum)
   Genes: ACSL4 or ACSL3 or SLC27A2 or ACSL1 or ACSL5

624. (reversible) (No1) (HMR_3001_REVNo1)
   0.00023148 prot_O60488 [extracellular] + pmet_HMR_3001_REV [endoplasmic reticulum] => (4Z,7Z,10Z,13Z,16Z)-DPA [endoplasmic reticulum] + ATP [endoplasmic reticulum] + CoA [endoplasmic reticulum]
   Genes: ACSL4

625. (reversible) (No2) (HMR_3001_REVNo2)
   0.00023148 prot_O95573 [extracellular] + pmet_HMR_3001_REV [endoplasmic reticulum] => (4Z,7Z,10Z,13Z,16Z)-DPA [endoplasmic reticulum] + ATP [endoplasmic reticulum] + CoA [endoplasmic reticulum]
   Genes: ACSL3

626. (reversible) (No3) (HMR_3001_REVNo3)
   0.00023148 prot_O14975 [extracellular] + pmet_HMR_3001_REV [endoplasmic reticulum] => (4Z,7Z,10Z,13Z,16Z)-DPA [endoplasmic reticulum] + ATP [endoplasmic reticulum] + CoA [endoplasmic reticulum]
   Genes: SLC27A2

627. (reversible) (No4) (HMR_3001_REVNo4)
   0.00023148 prot_P33121 [extracellular] + pmet_HMR_3001_REV [endoplasmic reticulum] => (4Z,7Z,10Z,13Z,16Z)-DPA [endoplasmic reticulum] + ATP [endoplasmic reticulum] + CoA [endoplasmic reticulum]
   Genes: ACSL1

628. (reversible) (No5) (HMR_3001_REVNo5)
   0.00023148 prot_Q9ULC5 [extracellular] + pmet_HMR_3001_REV [endoplasmic reticulum] => (4Z,7Z,10Z,13Z,16Z)-DPA [endoplasmic reticulum] + ATP [endoplasmic reticulum] + CoA [endoplasmic reticulum]
   Genes: ACSL5

629. (No2) (HMR_3001No2)
   0.0095785 prot_O95573 [extracellular] + pmet_HMR_3001 [endoplasmic reticulum] => (4Z,7Z,10Z,13Z,16Z)-docosapentaenoyl-CoA [endoplasmic reticulum] + AMP [endoplasmic reticulum] + PPi [endoplasmic reticulum]
   Genes: ACSL3

630. (No3) (HMR_3001No3)
   0.0095785 prot_O14975 [extracellular] + pmet_HMR_3001 [endoplasmic reticulum] => (4Z,7Z,10Z,13Z,16Z)-docosapentaenoyl-CoA [endoplasmic reticulum] + AMP [endoplasmic reticulum] + PPi [endoplasmic reticulum]
   Genes: SLC27A2

631. (No4) (HMR_3001No4)
   0.0095785 prot_P33121 [extracellular] + pmet_HMR_3001 [endoplasmic reticulum] => (4Z,7Z,10Z,13Z,16Z)-docosapentaenoyl-CoA [endoplasmic reticulum] + AMP [endoplasmic reticulum] + PPi [endoplasmic reticulum]
   Genes: ACSL1

632. (No5) (HMR_3001No5)
   0.0095785 prot_Q9ULC5 [extracellular] + pmet_HMR_3001 [endoplasmic reticulum] => (4Z,7Z,10Z,13Z,16Z)-docosapentaenoyl-CoA [endoplasmic reticulum] + AMP [endoplasmic reticulum] + PPi [endoplasmic reticulum]
   Genes: ACSL5

633. (arm) (arm_HMR_3002)
   (11Z,14Z)-eicosadienoic acid + ATP + CoA => pmet_HMR_3002  (endoplasmic reticulum)
   Genes: ACSL4 or ACSL3 or SLC27A2 or ACSL1 or ACSL5

634. (No1) (HMR_3002No1)
   0.0095785 prot_O60488 [extracellular] + pmet_HMR_3002 [endoplasmic reticulum] => (11Z,14Z)-eicosadienoyl-CoA [endoplasmic reticulum] + AMP [endoplasmic reticulum] + PPi [endoplasmic reticulum]
   Genes: ACSL4

635. (reversible) (arm) (arm_HMR_3002_REV)
   (11Z,14Z)-eicosadienoyl-CoA + AMP + PPi => pmet_HMR_3002_REV  (endoplasmic reticulum)
   Genes: ACSL4 or ACSL3 or SLC27A2 or ACSL1 or ACSL5

636. (reversible) (No1) (HMR_3002_REVNo1)
   0.00023148 prot_O60488 [extracellular] + pmet_HMR_3002_REV [endoplasmic reticulum] => (11Z,14Z)-eicosadienoic acid [endoplasmic reticulum] + ATP [endoplasmic reticulum] + CoA [endoplasmic reticulum]
   Genes: ACSL4

637. (reversible) (No2) (HMR_3002_REVNo2)
   0.00023148 prot_O95573 [extracellular] + pmet_HMR_3002_REV [endoplasmic reticulum] => (11Z,14Z)-eicosadienoic acid [endoplasmic reticulum] + ATP [endoplasmic reticulum] + CoA [endoplasmic reticulum]
   Genes: ACSL3

638. (reversible) (No3) (HMR_3002_REVNo3)
   0.00023148 prot_O14975 [extracellular] + pmet_HMR_3002_REV [endoplasmic reticulum] => (11Z,14Z)-eicosadienoic acid [endoplasmic reticulum] + ATP [endoplasmic reticulum] + CoA [endoplasmic reticulum]
   Genes: SLC27A2

639. (reversible) (No4) (HMR_3002_REVNo4)
   0.00023148 prot_P33121 [extracellular] + pmet_HMR_3002_REV [endoplasmic reticulum] => (11Z,14Z)-eicosadienoic acid [endoplasmic reticulum] + ATP [endoplasmic reticulum] + CoA [endoplasmic reticulum]
   Genes: ACSL1

640. (reversible) (No5) (HMR_3002_REVNo5)
   0.00023148 prot_Q9ULC5 [extracellular] + pmet_HMR_3002_REV [endoplasmic reticulum] => (11Z,14Z)-eicosadienoic acid [endoplasmic reticulum] + ATP [endoplasmic reticulum] + CoA [endoplasmic reticulum]
   Genes: ACSL5

641. (No2) (HMR_3002No2)
   0.0095785 prot_O95573 [extracellular] + pmet_HMR_3002 [endoplasmic reticulum] => (11Z,14Z)-eicosadienoyl-CoA [endoplasmic reticulum] + AMP [endoplasmic reticulum] + PPi [endoplasmic reticulum]
   Genes: ACSL3

642. (No3) (HMR_3002No3)
   0.0095785 prot_O14975 [extracellular] + pmet_HMR_3002 [endoplasmic reticulum] => (11Z,14Z)-eicosadienoyl-CoA [endoplasmic reticulum] + AMP [endoplasmic reticulum] + PPi [endoplasmic reticulum]
   Genes: SLC27A2

643. (No4) (HMR_3002No4)
   0.0095785 prot_P33121 [extracellular] + pmet_HMR_3002 [endoplasmic reticulum] => (11Z,14Z)-eicosadienoyl-CoA [endoplasmic reticulum] + AMP [endoplasmic reticulum] + PPi [endoplasmic reticulum]
   Genes: ACSL1

644. (No5) (HMR_3002No5)
   0.0095785 prot_Q9ULC5 [extracellular] + pmet_HMR_3002 [endoplasmic reticulum] => (11Z,14Z)-eicosadienoyl-CoA [endoplasmic reticulum] + AMP [endoplasmic reticulum] + PPi [endoplasmic reticulum]
   Genes: ACSL5

645. (arm) (arm_HMR_3003)
   (13Z,16Z)-docosadienoic acid + ATP + CoA => pmet_HMR_3003  (endoplasmic reticulum)
   Genes: ACSL4 or ACSL3 or SLC27A2 or ACSL1 or ACSL5

646. (No1) (HMR_3003No1)
   0.0095785 prot_O60488 [extracellular] + pmet_HMR_3003 [endoplasmic reticulum] => (13Z,16Z)-docosadienoyl-CoA [endoplasmic reticulum] + AMP [endoplasmic reticulum] + PPi [endoplasmic reticulum]
   Genes: ACSL4

647. (reversible) (arm) (arm_HMR_3003_REV)
   (13Z,16Z)-docosadienoyl-CoA + AMP + PPi => pmet_HMR_3003_REV  (endoplasmic reticulum)
   Genes: ACSL4 or ACSL3 or SLC27A2 or ACSL1 or ACSL5

648. (reversible) (No1) (HMR_3003_REVNo1)
   0.00023148 prot_O60488 [extracellular] + pmet_HMR_3003_REV [endoplasmic reticulum] => (13Z,16Z)-docosadienoic acid [endoplasmic reticulum] + ATP [endoplasmic reticulum] + CoA [endoplasmic reticulum]
   Genes: ACSL4

649. (reversible) (No2) (HMR_3003_REVNo2)
   0.00023148 prot_O95573 [extracellular] + pmet_HMR_3003_REV [endoplasmic reticulum] => (13Z,16Z)-docosadienoic acid [endoplasmic reticulum] + ATP [endoplasmic reticulum] + CoA [endoplasmic reticulum]
   Genes: ACSL3

650. (reversible) (No3) (HMR_3003_REVNo3)
   0.00023148 prot_O14975 [extracellular] + pmet_HMR_3003_REV [endoplasmic reticulum] => (13Z,16Z)-docosadienoic acid [endoplasmic reticulum] + ATP [endoplasmic reticulum] + CoA [endoplasmic reticulum]
   Genes: SLC27A2

651. (reversible) (No4) (HMR_3003_REVNo4)
   0.00023148 prot_P33121 [extracellular] + pmet_HMR_3003_REV [endoplasmic reticulum] => (13Z,16Z)-docosadienoic acid [endoplasmic reticulum] + ATP [endoplasmic reticulum] + CoA [endoplasmic reticulum]
   Genes: ACSL1

652. (reversible) (No5) (HMR_3003_REVNo5)
   0.00023148 prot_Q9ULC5 [extracellular] + pmet_HMR_3003_REV [endoplasmic reticulum] => (13Z,16Z)-docosadienoic acid [endoplasmic reticulum] + ATP [endoplasmic reticulum] + CoA [endoplasmic reticulum]
   Genes: ACSL5

653. (No2) (HMR_3003No2)
   0.0095785 prot_O95573 [extracellular] + pmet_HMR_3003 [endoplasmic reticulum] => (13Z,16Z)-docosadienoyl-CoA [endoplasmic reticulum] + AMP [endoplasmic reticulum] + PPi [endoplasmic reticulum]
   Genes: ACSL3

654. (No3) (HMR_3003No3)
   0.0095785 prot_O14975 [extracellular] + pmet_HMR_3003 [endoplasmic reticulum] => (13Z,16Z)-docosadienoyl-CoA [endoplasmic reticulum] + AMP [endoplasmic reticulum] + PPi [endoplasmic reticulum]
   Genes: SLC27A2

655. (No4) (HMR_3003No4)
   0.0095785 prot_P33121 [extracellular] + pmet_HMR_3003 [endoplasmic reticulum] => (13Z,16Z)-docosadienoyl-CoA [endoplasmic reticulum] + AMP [endoplasmic reticulum] + PPi [endoplasmic reticulum]
   Genes: ACSL1

656. (No5) (HMR_3003No5)
   0.0095785 prot_Q9ULC5 [extracellular] + pmet_HMR_3003 [endoplasmic reticulum] => (13Z,16Z)-docosadienoyl-CoA [endoplasmic reticulum] + AMP [endoplasmic reticulum] + PPi [endoplasmic reticulum]
   Genes: ACSL5